Cardiolipin Biosynthesis CL(18:4(6Z,9Z,12Z,15Z)/18:4(6Z,9Z,12Z,15Z)/18:2(9Z,12Z)/18:4(6Z,9Z,12Z,15Z)) (PW765997)

Organism: Escherichia coli
Category: Metabolic

Description
Phospholipids are membrane components in E. coli. The major phospholipids of E. coli are phosphatidylethanolamine, phosphatidylglycerol, and cardiolipin. All phospholipids contain sn-glycerol-3-phosphate esterified with fatty acids at the sn-1 and sn-2 positions. The reaction starts from a glycerone phosphate (dihydroxyacetone phosphate) produced in glycolysis. The glycerone phosphate is transformed into an sn-glycerol 3-phosphate (glycerol 3 phosphate) by NADPH-driven glycerol-3-phosphate dehydrogenase. sn-Glycerol 3-phosphate is transformed to a 1-acyl-sn-glycerol 3-phosphate (lysophosphatidic acid). This can be achieved by an sn-glycerol-3-phosphate acyltransferase that interacts either with a long-chain acyl-CoA or with an acyl-[acp]. The 1-acyl-sn-glycerol 3-phosphate is transformed into a 1,2-diacyl-sn-glycerol 3-phosphate (phosphatidic acid) through a 1-acylglycerol-3-phosphate O-acyltransferase. This compound is then converted into a CPD-diacylglycerol through a CTP phosphatidate cytididyltransferase. CPD-diacylglycerol can be transformed either into an L-1-phosphatidylserine or an L-1-phosphatidylglycerol-phosphate through a phosphatidylserine synthase or a phosphatidylglycerophosphate synthase, respectively. The L-1-phosphatidylserine transforms into L-1-phosphatidylethanolamine through a phosphatidylserine decarboxylase. On the other hand, L-1-phosphatidylglycerol-phosphate gets transformed into an L-1-phosphatidyl-glycerol through a phosphatidylglycerophosphatase. These 2 products combine to produce a cardiolipin and an ethanolamine. The L-1 phosphatidyl-glycerol can also interact with cardiolipin synthase resulting in a glycerol and a cardiolipin.

References
PMID 26443744